# Cardiolipin Biosynthesis CL(22:5(4Z,7Z,10Z,13Z,16Z)/18:2(9Z,12Z)/18:0/14:0) (SMP0705041)

Organism: Rattus norvegicus
Category: Metabolite Pathway / Metabolic
Propagated by homology from SMP0243270

## Description
Cardiolipin (CL) is an important component of the inner mitochondrial membrane where it constitutes about 20% of the total lipid composition. It is essential for the optimal function of numerous enzymes that are involved in mitochondrial energy metabolism (Wikipedia). Cardiolipin biosynthesis occurs mainly in the mitochondria, but there also exists an alternative synthesis route for CDP-diacylglycerol that takes place in the endoplasmic reticulum. This second route may supplement this pathway. All membrane-localized enzymes are coloured dark green in the image. First, dihydroxyacetone phosphate (or glycerone phosphate) from glycolysis is used by the cytosolic enzyme glycerol-3-phosphate dehydrogenase [NAD(+)] to synthesize sn-glycerol 3-phosphate. Second, the mitochondrial outer membrane enzyme glycerol-3-phosphate acyltransferase esterifies an acyl-group to the sn-1 position of sn-glycerol 3-phosphate to form 1-acyl-sn-glycerol 3-phosphate (lysophosphatidic acid or LPA). Third, the enzyme 1-acyl-sn-glycerol-3-phosphate acyltransferase converts LPA into phosphatidic acid (PA or 1,2-diacyl-sn-glycerol 3-phosphate) by esterifying an acyl-group to the sn-2 position of the glycerol backbone. PA is then transferred to the inner mitochondrial membrane to continue cardiolipin synthesis. Fourth, magnesium-dependent phosphatidate cytidylyltransferase catalyzes the conversion of PA into CDP-diacylglycerol. Fifth, CDP-diacylglycerol--glycerol-3-phosphate 3-phosphatidyltransferase synthesizes phosphatidylglycerophosphate (PGP). Sixth, phosphatidylglycerophosphatase and protein-tyrosine phosphatase dephosphorylates PGP to form phosphatidylglycerol (PG). Last, cardiolipin synthase catalyzes the synthesis of cardiolipin by transferring a phosphatidyl group from a second CDP-diacylglycerol to PG. It requires a divalent metal cation cofactor.

## References
PMID 15057822, PMID 22673903, PMID 15489334, PMID 15632090